One subsystem of 1260222.3 (emmamglass/PATHGENN), a genome-scale metabolic model of Chlamydia trachomatis IU824: 6 reactions and 3 genes.
The model file names no subsystems; reactions are grouped by the subsystem or pathway that their identifiers have in BiGG, VMH, KEGG or MetaCyc, so a group may be only a fragment of its pathway.
Gene identifiers with a prefix, such as ctrd:SOTOND1_00828, appear to be sequence matches in KEGG and can belong to other species.

1. L-Valine:NAD+ oxidoreductase(deaminating), EC 1.4.1.-, 1.4.1.23, 1.4.1.9
   L-Valine + H2O + NAD <-> NADH + NH3 + H+ + 3-Methyl-2-oxobutanoate  (cytosol)
   Genes: ctrd:SOTOND1_00828

2. 3-methyl-2-oxobutanoate dehydrogenase, EC 1.2.4.4
   TPP + H+ + 3-Methyl-2-oxobutanoate <-> CO2 + 2-Methyl-1-hydroxypropyl-TPP  (cytosol)
   Genes: sta:STHERM_c19760 or ctr:CT_340

3. 3-methyl-2-oxobutanoate dehydrogenase, 2-Methyl-1-hydroxypropyl-ThPP transforming, EC 1.2.4.4
   2-Methyl-1-hydroxypropyl-TPP + Lipoamide <-> TPP + S-(2-Methylpropionyl)-dihydrolipoamide  (cytosol)
   Genes: sta:STHERM_c19760 or ctr:CT_340

4. 3-methyl-2-oxobutanoate dehydrogenase, 4-Methyl-2-oxopentanoate transforming, EC 1.2.4.4
   4MOP + TPP + H+ <-> 3-Methyl-1-hydroxybutyl-TPP + CO2  (cytosol)
   Genes: sta:STHERM_c19760 or ctr:CT_340

5. 3-methyl-2-oxobutanoate dehydrogenase, 3-Methyl-2-oxopentanoate transforming, EC 1.2.4.4
   3MOP + TPP + H+ <-> 2-Methyl-1-hydroxybutyl-TPP + CO2  (cytosol)
   Genes: sta:STHERM_c19760 or ctr:CT_340

6. L-leucine:NAD+ oxidoreductase(deaminating), EC 1.4.1.9
   L-Leucine + H2O + NAD <-> 4MOP + NADH + NH3 + H+  (cytosol)
   Genes: ctrd:SOTOND1_00828

Subsystem: Valine, leucine and isoleucine degradation